One subsystem of . (ModelSEED/MicrobiomeNotebooks), a genome-scale metabolic model of an organism or community that the file does not name: 13 reactions and 10 genes.
The model file names no subsystems; reactions are grouped by the subsystem or pathway that their identifiers have in BiGG, VMH, KEGG or MetaCyc, so a group may be only a fragment of its pathway.

reaction | equation | compartment | EC | gene rule | PMID
ATP:pantothenate 4'-phosphotransferase | ATP + PAN -> ADP + H+ + 4-phosphopantothenate | cytosol | 2.7.1.33 | OHCFJE_13705 or OHCFJE_20270 | -
(R)-4'-Phosphopantothenate:L-cysteine ligase | CTP + L-Cysteine + 4-phosphopantothenate -> PPi + CMP + 2 H+ + (R)-4'-Phosphopantothenoyl-L-cysteine | cytosol | 6.3.2.5 | OHCFJE_15825 | -
N-[(R)-4'-Phosphopantothenoyl]-L-cysteine carboxy-lyase | H+ + (R)-4'-Phosphopantothenoyl-L-cysteine -> CO2 + Phosphopantetheine | cytosol | 4.1.1.36 | OHCFJE_15825 | -
ATP:pantetheine-4'-phosphate adenylyltransferase | ATP + Phosphopantetheine -> PPi + Dephospho-CoA | cytosol | 2.7.7.3 | OHCFJE_05870 | -
ATP:dephospho-CoA 3'-phosphotransferase | ATP + Dephospho-CoA -> ADP + CoA + H+ | cytosol | 2.7.1.24 | OHCFJE_20170 | -
(R)-4'-Phosphopantothenate:L-cysteine ligase | ATP + L-Cysteine + 4-phosphopantothenate -> PPi + AMP + 2 H+ + (R)-4'-Phosphopantothenoyl-L-cysteine | cytosol | 6.3.2.5, 6.3.2.51 | OHCFJE_15825 | -
ATP:pantothenate 4'-phosphotransferase | ATP + N-Pantothenoylcysteine -> ADP + H+ + (R)-4'-Phosphopantothenoyl-L-cysteine | cytosol | 2.7.1.33 | OHCFJE_13705 | -
(R)-Pantoate:NADP+ 2-oxidoreductase | NADP + Pantoate <-> NADPH + H+ + 2-Dehydropantoate | cytosol | 1.1.1.169 | OHCFJE_01980 or OHCFJE_13655 or OHCFJE_06040 | -
5,10-Methylenetetrahydrofolate:3-methyl-2-oxobutanoate hydroxymethyltransferase | H2O + 3-Methyl-2-oxobutanoate + 5-10-Methylenetetrahydrofolate <-> Tetrahydrofolate + 2-Dehydropantoate | cytosol | 2.1.2.11 | OHCFJE_15325 | -
ATP:pantothenate 4'-phosphotransferase | ATP + Pantetheine -> ADP + H+ + Phosphopantetheine | cytosol | 2.7.1.33, 2.7.1.34 | OHCFJE_13705 or OHCFJE_20270 | -
2,3-Dihydroxy-3-methylbutanoate:NADP+ oxidoreductase (isomerizing) | NADPH + H+ + ALCTT <-> NADP + 2,3-Dihydroxy-isovalerate | cytosol | 1.1.1.86 | OHCFJE_01980 or OHCFJE_13655 | -
2,3-Dihydroxy-3-methylbutanoate hydro-lyase | 2,3-Dihydroxy-isovalerate -> H2O + 3-Methyl-2-oxobutanoate | cytosol | 4.2.1.9 | OHCFJE_13635 | -
CoA:apo-[acyl-carrier-protein] pantetheinephosphotransferase | CoA + apo-ACP -> Adenosine 3-5-bisphosphate + ACP | cytosol | 2.7.8.-, 2.7.8.7 | - | -

Genes: OHCFJE_15825, OHCFJE_13635, OHCFJE_20170, OHCFJE_05870, OHCFJE_13705, OHCFJE_20270, OHCFJE_01980, OHCFJE_13655, OHCFJE_06040, OHCFJE_15325

Subsystem: Pantothenate and CoA biosynthesis